Pyruvate metabolism in an organism or community that the file does not name
Subsystem of Pseudomonas_E_iridis_S37_bc32_testmultiplegenomes (TheMEMOLab/SalmonMicrobialGenomeAtlas_SMGA), a genome-scale metabolic model of an organism or community that the file does not name. It holds 17 reactions and 30 genes.

1. aldehyde dehydrogenase (aminoacetaldehyde, nad[c]) (AACGLYDH)
   Aminoacetaldehyde + H2O + NAD+ <-> Glycine + 2 H+ + NADH  (cytosol)
   Genes: Pseudomonas_E_iridis_S37_bc32__testmultiplegenomes.RAST.CDS.2903 or Pseudomonas_E_iridis_S37_bc32__testmultiplegenomes.RAST.CDS.5376 or Pseudomonas_E_iridis_S37_bc32__testmultiplegenomes.RAST.CDS.5149 or Pseudomonas_E_iridis_S37_bc32__testmultiplegenomes.RAST.CDS.1673 or Pseudomonas_E_iridis_S37_bc32__testmultiplegenomes.RAST.CDS.5739

2. acetaldehyde dehydrogenase (acetylating) (ACALD), EC 1.2.1.10
   Acetaldehyde + CoA + NAD+ <-> Acetyl-CoA + H+ + NADH  (cytosol)
   Genes: Pseudomonas_E_iridis_S37_bc32__testmultiplegenomes.RAST.CDS.1655 or Pseudomonas_E_iridis_S37_bc32__testmultiplegenomes.RAST.CDS.2463 or Pseudomonas_E_iridis_S37_bc32__testmultiplegenomes.RAST.CDS.3599 or Pseudomonas_E_iridis_S37_bc32__testmultiplegenomes.RAST.CDS.2927 or Pseudomonas_E_iridis_S37_bc32__testmultiplegenomes.RAST.CDS.857 or Pseudomonas_E_iridis_S37_bc32__testmultiplegenomes.RAST.CDS.5603

3. Acetyl-CoA:carbon-dioxide ligase (ADP-forming) (ACCOACL)
   Acetyl-CoA + Carboxybiotin-carboxyl-carrier protein -> Holocarboxylase (biotin covalent bound to Lys residue of apoC) + Malonyl-CoA  (cytosol)
   Genes: Pseudomonas_E_iridis_S37_bc32__testmultiplegenomes.RAST.CDS.3789 and Pseudomonas_E_iridis_S37_bc32__testmultiplegenomes.RAST.CDS.2971

4. phosphotransacetylase (PTAr), EC 2.3.1.8
   Acetyl-CoA + phosphate <-> Acetyl phosphate + CoA  (cytosol)
   Genes: Pseudomonas_E_iridis_S37_bc32__testmultiplegenomes.RAST.CDS.4042

5. alcohol dehydrogenase (glycerol) (ALCD19), EC 1.1.1.21, 1.1.1.72
   D-Glyceraldehyde + H+ + NADH <-> Glycerol + NAD+  (cytosol)
   Genes: Pseudomonas_E_iridis_S37_bc32__testmultiplegenomes.RAST.CDS.1655 or Pseudomonas_E_iridis_S37_bc32__testmultiplegenomes.RAST.CDS.2463 or Pseudomonas_E_iridis_S37_bc32__testmultiplegenomes.RAST.CDS.3599 or Pseudomonas_E_iridis_S37_bc32__testmultiplegenomes.RAST.CDS.5603 or Pseudomonas_E_iridis_S37_bc32__testmultiplegenomes.RAST.CDS.857 or Pseudomonas_E_iridis_S37_bc32__testmultiplegenomes.RAST.CDS.2927

6. Alcohol Dehydrogenase (D-Lactaldehyde) (ALCD22_D)
   (R)-lactaldehyde + NAD+ -> H+ + methylglyoxal + NADH  (cytosol)
   Genes: Pseudomonas_E_iridis_S37_bc32__testmultiplegenomes.RAST.CDS.3984 or Pseudomonas_E_iridis_S37_bc32__testmultiplegenomes.RAST.CDS.3984

7. Lactoylglutathione Lyase (LGTHL), EC 4.4.1.5
   Reduced glutathione + methylglyoxal -> (R)-S-lactoylglutathionate(1-)  (cytosol)
   Genes: Pseudomonas_E_iridis_S37_bc32__testmultiplegenomes.RAST.CDS.1867

8. Hydroxyacylglutathione Hydrolase (GLYOX), EC 3.1.2.6
   H2O + (R)-S-lactoylglutathionate(1-) -> Reduced glutathione + H+ + D-lactate  (cytosol)
   Genes: Pseudomonas_E_iridis_S37_bc32__testmultiplegenomes.RAST.CDS.2522

9. D-Lactate Dehydrogenase (LDH_D), EC 1.1.1.28
   D-lactate + NAD+ <-> H+ + NADH + Pyruvate  (cytosol)
   Genes: Pseudomonas_E_iridis_S37_bc32__testmultiplegenomes.RAST.CDS.745

10. 2-aceto-2-hydroxybutanoate synthase (ACHBS), EC 2.2.1.6
   2-Oxobutanoate + H+ + Pyruvate -> (S)-2-Aceto-2-hydroxybutanoate + CO2  (cytosol)
   Genes: Pseudomonas_E_iridis_S37_bc32__testmultiplegenomes.RAST.CDS.140 or Pseudomonas_E_iridis_S37_bc32__testmultiplegenomes.RAST.CDS.141

11. pyruvate dehydrogenase (PDH), EC 1.2.1, 1.2.1.51, 1.2.4.1
   CoA + NAD+ + Pyruvate -> Acetyl-CoA + CO2 + NADH  (cytosol)
   Genes: Pseudomonas_E_iridis_S37_bc32__testmultiplegenomes.RAST.CDS.5011 or Pseudomonas_E_iridis_S37_bc32__testmultiplegenomes.RAST.CDS.4470 or Pseudomonas_E_iridis_S37_bc32__testmultiplegenomes.RAST.CDS.4471

12. D-lactate dehydrogenase (LDH_D2)
   D-lactate + Ubiquinone-8 -> Pyruvate + Ubiquinol-8  (cytosol)
   Genes: Pseudomonas_E_iridis_S37_bc32__testmultiplegenomes.RAST.CDS.745

13. alcohol dehydrogenase Propanal (ALCDPPAL)
   H+ + NADH + Propanal <-> NAD+ + 1-Propanol  (cytosol)
   Genes: Pseudomonas_E_iridis_S37_bc32__testmultiplegenomes.RAST.CDS.1655 or Pseudomonas_E_iridis_S37_bc32__testmultiplegenomes.RAST.CDS.2463 or Pseudomonas_E_iridis_S37_bc32__testmultiplegenomes.RAST.CDS.3599 or Pseudomonas_E_iridis_S37_bc32__testmultiplegenomes.RAST.CDS.2927 or Pseudomonas_E_iridis_S37_bc32__testmultiplegenomes.RAST.CDS.857 or Pseudomonas_E_iridis_S37_bc32__testmultiplegenomes.RAST.CDS.5603

14. Lactaldehyde Dehydrogenase (LCADi), EC 1.2.1.22
   H2O + (S)-lactaldehyde + NAD+ -> 2 H+ + L-lactate + NADH  (cytosol)
   Genes: Pseudomonas_E_iridis_S37_bc32__testmultiplegenomes.RAST.CDS.1616 or Pseudomonas_E_iridis_S37_bc32__testmultiplegenomes.RAST.CDS.4364

15. Malic Enzyme (NADP) (ME2), EC 1.1.1.40
   L-malate + NADP+ -> CO2 + NADPH + Pyruvate  (cytosol)
   Genes: Pseudomonas_E_iridis_S37_bc32__testmultiplegenomes.RAST.CDS.4536

16. phosphoenolpyruvate carboxylase, reversible (PPCr)
   H+ + Oxaloacetate + phosphate <-> CO2 + H2O + Phosphoenolpyruvate  (cytosol)
   Genes: Pseudomonas_E_iridis_S37_bc32__testmultiplegenomes.RAST.CDS.3840

17. Dihydroxyacetone phosphotransferase (DHAPT), EC 2.7.1.121
   glycerone + Phosphoenolpyruvate -> Dihydroxyacetone phosphate + Pyruvate  (cytosol)
   Genes: Pseudomonas_E_iridis_S37_bc32__testmultiplegenomes.RAST.CDS.354 or Pseudomonas_E_iridis_S37_bc32__testmultiplegenomes.RAST.CDS.4131 or Pseudomonas_E_iridis_S37_bc32__testmultiplegenomes.RAST.CDS.3905

Genes: Pseudomonas_E_iridis_S37_bc32__testmultiplegenomes.RAST.CDS.2903, Pseudomonas_E_iridis_S37_bc32__testmultiplegenomes.RAST.CDS.5376, Pseudomonas_E_iridis_S37_bc32__testmultiplegenomes.RAST.CDS.5149, Pseudomonas_E_iridis_S37_bc32__testmultiplegenomes.RAST.CDS.1673, Pseudomonas_E_iridis_S37_bc32__testmultiplegenomes.RAST.CDS.5739, Pseudomonas_E_iridis_S37_bc32__testmultiplegenomes.RAST.CDS.1655, Pseudomonas_E_iridis_S37_bc32__testmultiplegenomes.RAST.CDS.2463, Pseudomonas_E_iridis_S37_bc32__testmultiplegenomes.RAST.CDS.3599, Pseudomonas_E_iridis_S37_bc32__testmultiplegenomes.RAST.CDS.2927, Pseudomonas_E_iridis_S37_bc32__testmultiplegenomes.RAST.CDS.857, Pseudomonas_E_iridis_S37_bc32__testmultiplegenomes.RAST.CDS.5603, Pseudomonas_E_iridis_S37_bc32__testmultiplegenomes.RAST.CDS.3789, Pseudomonas_E_iridis_S37_bc32__testmultiplegenomes.RAST.CDS.2971, Pseudomonas_E_iridis_S37_bc32__testmultiplegenomes.RAST.CDS.140, Pseudomonas_E_iridis_S37_bc32__testmultiplegenomes.RAST.CDS.141, Pseudomonas_E_iridis_S37_bc32__testmultiplegenomes.RAST.CDS.3984, Pseudomonas_E_iridis_S37_bc32__testmultiplegenomes.RAST.CDS.354, Pseudomonas_E_iridis_S37_bc32__testmultiplegenomes.RAST.CDS.4131, Pseudomonas_E_iridis_S37_bc32__testmultiplegenomes.RAST.CDS.3905, Pseudomonas_E_iridis_S37_bc32__testmultiplegenomes.RAST.CDS.2522, Pseudomonas_E_iridis_S37_bc32__testmultiplegenomes.RAST.CDS.1616, Pseudomonas_E_iridis_S37_bc32__testmultiplegenomes.RAST.CDS.4364, Pseudomonas_E_iridis_S37_bc32__testmultiplegenomes.RAST.CDS.745, Pseudomonas_E_iridis_S37_bc32__testmultiplegenomes.RAST.CDS.1867, Pseudomonas_E_iridis_S37_bc32__testmultiplegenomes.RAST.CDS.4536, Pseudomonas_E_iridis_S37_bc32__testmultiplegenomes.RAST.CDS.5011, Pseudomonas_E_iridis_S37_bc32__testmultiplegenomes.RAST.CDS.4470, Pseudomonas_E_iridis_S37_bc32__testmultiplegenomes.RAST.CDS.4471, Pseudomonas_E_iridis_S37_bc32__testmultiplegenomes.RAST.CDS.3840, Pseudomonas_E_iridis_S37_bc32__testmultiplegenomes.RAST.CDS.4042